AGORA2 Streptococcus agalactiae LMG 15091: Reactions with no subsystem
Organism: Streptococcus agalactiae LMG 15091
8 reactions and 10 genes.

- ADP [cytosol] + 4 H+ [extracellular space] + phosphate [cytosol] => ATP [cytosol] + H2O [cytosol] + 3 H+ [cytosol]. ATP synthase (four protons for one ATP) (EC 3.6.3.14), encoded by unknown gene and SAG0087_RS117190 and SAG0087_RS117185 and SAG0087_RS117200 and unknown gene and SAG0087_RS117205 and unknown gene and SAG0087_RS117195 and unknown gene. MetaNetX MNXR81785.
- 2 H+ [cytosol] + 0.5 O2 [cytosol] + Ubiquinol-8 [cytosol] => H2O [cytosol] + 2 H+ [extracellular space] + Ubiquinone-8 [cytosol]. cytochrome oxidase bd (ubiquinol-8: 2 protons) (EC 1.10.3.14), encoded by 1154820.3.1545.peg or 1154820.3.1546.peg. MetaNetX MNXR55178.
- Hydrogen [cytosol] + 2 H+ [cytosol] + Ubiquinone-8 [cytosol] => 2 H+ [extracellular space] + Ubiquinol-8 [cytosol]. hydrogenase (ubiquinone-8: 2 protons) (EC 1.12.99.6), encoded by unknown genes and SAG0087_RS113820 and unknown gene. MetaNetX MNXR69266.
- H+ + NADH + Ubiquinone-8 => NAD+ + Ubiquinol-8 in the cytosol. NADH dehydrogenase (ubiquinone-8 ) (EC 1.6.5.3), encoded by SAG0087_RS113815 or SAG0087_RS117705. MetaNetX MNXR83430.
- 2-Demethylmenaquinone 8 + H+ + NADH => 2-Demethylmenaquinol 8 + NAD+ in the cytosol. NADH dehydrogenase (demethylmenaquinone-8 & 0 protons) (EC 1.6.5.3), encoded by SAG0087_RS113815 or SAG0087_RS117705. MetaNetX MNXR26765.
- 2 H+ [cytosol] + Menaquinol 8 [cytosol] + 0.5 O2 [cytosol] => H2O [cytosol] + 2 H+ [extracellular space] + Menaquinone 8 [cytosol]. cytochrome oxidase bd (menaquinol-8: 2 protons) (EC 1.10.3.12), encoded by 1154820.3.1545.peg or 1154820.3.1546.peg. MetaNetX MNXR68616.
- H+ + Menaquinone 8 + NADH => Menaquinol 8 + NAD+ in the cytosol. NADH dehydrogenase (menaquinone-8 & 0 protons) (EC 1.6.5.3), encoded by SAG0087_RS117705 or SAG0087_RS113815. MetaNetX MNXR83428.
- 0.0030965 10-Formyltetrahydrofolate + 0.0030965 2-Demethylmenaquinone 8 + 0.0030965 5-Methyltetrahydrofolate + 0.0030965 acyl carrier protein + 0.025011 Peptidoglycan polymer (n subunits) + 0.0030965 Adenosylcobalamin + 0.42793 L-alanine + 0.0030965 S-Adenosyl-L-methionine + 0.2467 L-arginine + 0.20083 L-asparagine + 0.20083 L-aspartate + 40.1102 ATP + 0.0030965 calcium(2+) + 0.0030965 Chloride + 0.010648 cardiolipin (tetraoctadecanoyl, n-C18:0) + 0.010648 cardiolipin (14-methyl-hexadecanoyl, anteiso-C17) + 0.010648 cardiolipin (15-methyl-hexadecanoyl, iso-C17) + 0.0030965 CoA + 0.0030965 Co2+ + 0.084104 CTP + 0.0030965 Cu2+ + 0.076147 L-cysteine + 0.020702 dATP + 0.011344 dCTP + 0.011344 dGTP + DNA replication + 0.020702 dTTP + 0.0030965 FAD + 0.0030965 Fe2+ + 0.0030965 Fe3+ + 0.21909 L-glutamine + 0.21909 L-glutamate + 0.50987 Glycine + 0.001806 glycerol teichoic acid (n=45), linked, unsubstituted + 0.001806 glycerol teichoic acid (n=45), linked, D-ala substituted + 0.001806 glycerol teichoic acid (n=45), linked, glucose substituted + 0.0030965 Reduced glutathione + 0.13541 GTP + 35.5403 H2O + 0.079264 L-histidine + 0.2418 L-isoleucine + 0.0030965 potassium + 0.37539 L-leucine + 0.28544 L-lysine + 0.1278 L-methionine + 0.0030965 magnesium + 0.0030965 Mn2+ + 0.0030965 Menaquinone 8 + 0.0030965 NAD+ + 0.0030965 NADP+ + 0.010648 phosphatidylethanolamine (dioctadecanoyl, n-C18:0) + 0.010648 Phosphatidylethanolamine (14-methyl-hexadecanoyl, anteiso-C17) + 0.010648 Phosphatidylethanolamine (15-methyl-hexadecanoyl, iso-C17) + 0.010648 Phosphatidylglycerol (dioctadecanoyl, n-C18:0) + 0.010648 Phosphatidylglycerol (14-methyl-hexadecanoyl, anteiso-C17) + 0.010648 Phosphatidylglycerol (15-methyl-hexadecanoyl, iso-C17) + 0.15452 L-phenylalanine + 0.0030965 Protoheme + 0.18435 L-proline + Protein biosynthesis + 0.0030965 Putrescine + 0.0030965 Pyridoxal 5-phosphate + 0.0030965 Ubiquinone-8 + 0.0030965 Riboflavin + RNA transcription + 0.17946 L-serine + 0.0030965 Siroheme + 0.0030965 sulfate + 0.0030965 Spermidine + 0.001885 minor teichoic acid (acetylgalactosamine glucose phosphate, n=30) + 0.0030965 5,6,7,8-Tetrahydrofolate + 0.0030965 Thiamine diphosphate + 0.21107 L-threonine + 0.047202 L-tryptophan + 0.12068 L-tyrosine + 0.025011 Undecaprenyl diphosphate + 0.090832 UTP + 0.35223 L-valine + 0.0030965 Zinc => 0.025011 Peptidoglycan polymer (n-1 subunits) + 40 ADP + 0.0030965 apoprotein + Produced biomass + 0.0030965 Cobinamide + 0.0030965 5,6-Dimethylbenzimidazole + 40 H+ + 39.9969 phosphate + 0.48461 Diphosphate in the cytosol. bio1, no gene assigned.